Cardiolipin Biosynthesis CL(18:1(11Z)/16:0/18:1(9Z)/22:5(4Z,7Z,10Z,13Z,16Z)) (SMP0069891, PW070905)

Organism: Mus musculus
Category: Metabolite Pathway / Metabolic
Propagated by homology from SMP0028433

Summary:
Cardiolipin (CL) is an important component of the inner mitochondrial membrane where it constitutes about 20% of the total lipid composition. It is essential for the optimal function of numerous enzymes that are involved in mitochondrial energy metabolism (Wikipedia). Cardiolipin biosynthesis occurs mainly in the mitochondria, but there also exists an alternative synthesis route for CDP-diacylglycerol that takes place in the endoplasmic reticulum. This second route may supplement this pathway. All membrane-localized enzymes are coloured dark green in the image. First, dihydroxyacetone phosphate (or glycerone phosphate) from glycolysis is used by the cytosolic enzyme glycerol-3-phosphate dehydrogenase [NAD(+)] to synthesize sn-glycerol 3-phosphate. Second, the mitochondrial outer membrane enzyme glycerol-3-phosphate acyltransferase esterifies an acyl-group to the sn-1 position of sn-glycerol 3-phosphate to form 1-acyl-sn-glycerol 3-phosphate (lysophosphatidic acid or LPA). Third, the enzyme 1-acyl-sn-glycerol-3-phosphate acyltransferase converts LPA into phosphatidic acid (PA or 1,2-diacyl-sn-glycerol 3-phosphate) by esterifying an acyl-group to the sn-2 position of the glycerol backbone. PA is then transferred to the inner mitochondrial membrane to continue cardiolipin synthesis. Fourth, magnesium-dependent phosphatidate cytidylyltransferase catalyzes the conversion of PA into CDP-diacylglycerol. Fifth, CDP-diacylglycerol--glycerol-3-phosphate 3-phosphatidyltransferase synthesizes phosphatidylglycerophosphate (PGP). Sixth, phosphatidylglycerophosphatase and protein-tyrosine phosphatase dephosphorylates PGP to form phosphatidylglycerol (PG). Last, cardiolipin synthase catalyzes the synthesis of cardiolipin by transferring a phosphatidyl group from a second CDP-diacylglycerol to PG. It requires a divalent metal cation cofactor.

Reactions:
1. NADH + Dihydroxyacetone phosphate + Hydrogen Ion => NAD + Glycerol 3-phosphate; catalyst: Glycerol-3-phosphate dehydrogenase [NAD(+)], cytoplasmic (Gpd1)
2. Glycerol 3-phosphate + cis-Vaccenoyl-CoA => Coenzyme A + LPA(18:1(11Z)/0:0); catalyst: Glycerol-3-phosphate acyltransferase 1, mitochondrial (Gpam)
3. Palmityl-CoA + LPA(18:1(11Z)/0:0) => Coenzyme A + PA(18:1(11Z)/16:0); catalyst: 1-acyl-sn-glycerol-3-phosphate acyltransferase epsilon (Agpat5)
4. Transport: PA(18:1(11Z)/16:0) [Mitochondrial Outer Membrane] => PA(18:1(11Z)/16:0) [Mitochondrial Inner Membrane]
5. Cytidine triphosphate + PA(18:1(11Z)/16:0) => CDP-DG(18:1(11Z)/16:0) + Pyrophosphate; catalyst: Phosphatidate cytidylyltransferase 2 (Cds2); EC 2.7.7.41
6. CDP-DG(18:1(11Z)/16:0) + Glycerol 3-phosphate => Cytidine monophosphate + PGP(18:1(11Z)/16:0); catalyst: CDP-diacylglycerol--glycerol-3-phosphate 3-phosphatidyltransferase, mitochondrial (Pgs1); EC 2.7.8.5
7. Water + PGP(18:1(11Z)/16:0) => PG(18:1(11Z)/16:0) + Phosphate; catalyst: Phosphatidylglycerophosphatase and protein-tyrosine phosphatase 1 (Ptpmt1)
8. PG(18:1(11Z)/16:0) + CDP-DG(18:1(9Z)/22:5(4Z,7Z,10Z,13Z,16Z)) => Cytidine monophosphate + CL(18:1(11Z)/16:0/18:1(9Z)/22:5(4Z,7Z,10Z,13Z,16Z)); catalyst: Cardiolipin synthase (CMP-forming) (Crls1)

Linked pathways:
Glycolysis via Dihydroxyacetone phosphate

Proteins:
Glycerol-3-phosphate acyltransferase 1, mitochondrial (Gpam, Q61586); Phosphatidylglycerophosphatase and protein-tyrosine phosphatase 1 (Ptpmt1, Q66GT5); CDP-diacylglycerol--glycerol-3-phosphate 3-phosphatidyltransferase, mitochondrial (Pgs1, Q8BHF7); Phosphatidate cytidylyltransferase 2 (Cds2, Q99L43); 1-acyl-sn-glycerol-3-phosphate acyltransferase epsilon (Agpat5, Q9D1E8); Cardiolipin synthase (CMP-forming) (Crls1, Q80ZM8); Glycerol-3-phosphate dehydrogenase [NAD(+)], cytoplasmic (Gpd1, P13707)

Metabolites:
CDP-DG(18:1(11Z)/16:0); CDP-DG(18:1(9Z)/22:5(4Z,7Z,10Z,13Z,16Z)); CL(18:1(11Z)/16:0/18:1(9Z)/22:5(4Z,7Z,10Z,13Z,16Z)); Coenzyme A; Cytidine monophosphate; Cytidine triphosphate; Dihydroxyacetone phosphate; Glycerol 3-phosphate; Hydrogen Ion; LPA(18:1(11Z)/0:0); NAD; NADH; PA(18:1(11Z)/16:0); PG(18:1(11Z)/16:0); PGP(18:1(11Z)/16:0); Palmityl-CoA; Phosphate; Pyrophosphate; Water; cis-Vaccenoyl-CoA

References:
PMID 22409430